filtered-Reactions.tbl (DriesClose/Validation-PaRMMoSaHN): beta-D-glucuronide and D-glucuronate degradation
Organism: an organism or community that the file does not name
4 reactions and 1 gene.

reaction | equation | compartment | EC | gene rule | PMID
rxn01080_c0: D-glucuronate aldose-ketose-isomerase | Glucuronate <=> D-Fructuronate | cytosol | 5.3.1.12 | BCPNCO_03710 | -
rxn15213_c0: D-glucuronate aldose-ketose-isomerase | beta-D-Glucuronic acid <=> D-Fructuronate | cytosol | 5.3.1.12 | BCPNCO_03710 | -
rxn01457_c0: D-Galacturonate aldose-ketose-isomerase | D-Galacturonate <=> D-Tagaturonate | cytosol | 5.3.1.12 | BCPNCO_03710 | -
rxn15293_c0: D-Galacturonate aldose-ketose-isomerase | galacturonate <=> D-Tagaturonate | cytosol | 5.3.1.12 | BCPNCO_03710 | -